AGORA2 Pantoea agglomerans IG1: Glutathione metabolism
Organism: Pantoea agglomerans IG1
9 reactions and 16 genes.
Reactions are grouped by the subsystem they have in other AGORA2 strains.

reaction | equation | compartment | EC | gene rule | PMID
Alanyl Aminopeptidase (Cys-Gly) | L-cysteinylglycine + Water → L-cysteine + Glycine | cytoplasm | 3.4.11.1, 3.4.11.2, 3.4.11.23, 3.4.13.-, 3.4.13.18 | g.24285.CDS.3703 or g.24285.CDS.1633 or g.24285.CDS.3898 or g.24285.CDS.848 or g.24285.CDS.2407 or g.24285.CDS.614 or g.24285.CDS.2467 or g.24285.CDS.614 | -
Gamma-Glutamylcysteine Synthetase | ATP + L-cysteine + L-glutamate → ADP + gamma-L-Glutamyl-L-cysteine + proton + hydrogenphosphate | cytoplasm | 6.3.2.2 | g.24285.CDS.3936 | -
Glutathione Synthetase | ATP + gamma-L-Glutamyl-L-cysteine + Glycine → ADP + Reduced glutathione + proton + hydrogenphosphate | cytoplasm | 6.3.2.3 | g.24285.CDS.2296 | -
Glutathione Peroxidase | 2 Reduced glutathione + Hydrogen peroxide → Oxidized glutathione + 2 Water | cytoplasm | 1.11.1.9 | g.24285.CDS.554 or g.24285.CDS.554 | -
glutathione disulfide reductase | 2 Reduced glutathione + Nicotinamide adenine dinucleotide phosphate ⇌ Oxidized glutathione + proton + Nicotinamide adenine dinucleotide phosphate - reduced | cytoplasm | 1.8.1.7 | g.24285.CDS.3698 or g.24285.CDS.3836 | -
5-Oxoproline Amidohydrolase (ATP-Hydrolysing) (Ir) | 5-oxoprolinate + ATP + 2 Water → ADP + L-glutamate + proton + hydrogenphosphate | cytoplasm | 3.5.2.9 | g.24285.CDS.2256 | -
(5-Glutamyl)-peptide:amino-acid 5-glutamyltransferase | L-3-Cyanoalanine + L-glutamate + proton ⇌ gamma-Glutamyl-beta-cyanoalanine + Water | cytoplasm | 2.3.2.2 | g.24285.CDS.2283 or g.24285.CDS.3026 or g.24285.CDS.3191 | -
(5-Glutamyl)-peptide:amino-acid 5-glutamyltransferase | L-3-Cyanoalanine + L-glutamate + 2 proton → gamma-Glutamyl-3-aminopropiononitrile + Carbon dioxide + Water | cytoplasm | 2.3.2.2 | g.24285.CDS.3191 or g.24285.CDS.3026 or g.24285.CDS.2283 | -
Gamma-glutamyltransferase | L-cysteinylglycine + L-glutamate → Reduced glutathione + Water | cytoplasm | 2.3.2.2 | g.24285.CDS.2283 or g.24285.CDS.3026 or g.24285.CDS.3191 | -

Genes: g.24285.CDS.2283, g.24285.CDS.3026, g.24285.CDS.3191, g.24285.CDS.3703, g.24285.CDS.1633, g.24285.CDS.3898, g.24285.CDS.848, g.24285.CDS.2407, g.24285.CDS.614, g.24285.CDS.2467, g.24285.CDS.3936, g.24285.CDS.554, g.24285.CDS.3698, g.24285.CDS.3836, g.24285.CDS.2296, g.24285.CDS.2256